NP_bin_25_pep (JianfengLiu1/Biohydrogen_GEMs_iMeta): Valine, leucine, and isoleucine metabolism
Organism: an organism or community that the file does not name
9 reactions.
The model file names no subsystems; reactions are grouped by the subsystem or pathway that their identifiers have in BiGG, VMH, KEGG or MetaCyc, so a group may be only a fragment of its pathway.

1. Acetolactate synthase (ACLS), EC 2.2.1.6
   H+ + 2 Pyruvate → (S)-2-Acetolactate + CO2  (cytosol)

2. Ketol-acid reductoisomerase (2,3-dihydroxy-3-methylbutanoate) (KARA1), EC 1.1.1.383, 1.1.1.86
   (R)-2,3-Dihydroxy-3-methylbutanoate + Nicotinamide adenine dinucleotide phosphate ⇌ (S)-2-Acetolactate + H+ + Nicotinamide adenine dinucleotide phosphate - reduced  (cytosol)

3. Dihydroxy-acid dehydratase (2,3-dihydroxy-3-methylbutanoate) (DHAD1), EC 4.2.1.9
   (R)-2,3-Dihydroxy-3-methylbutanoate → 3-Methyl-2-oxobutanoate + H2O  (cytosol)

4. 2-isopropylmalate synthase (IPPS), EC 2.3.3.13
   3-Methyl-2-oxobutanoate + Acetyl-CoA + H2O → 3-Carboxy-3-hydroxy-4-methylpentanoate + Coenzyme A + H+  (cytosol)

5. Valine transaminase (VALTA), EC 2.6.1.42, 2.6.1.6
   2-Oxoglutarate + L-Valine ⇌ 3-Methyl-2-oxobutanoate + L-Glutamate  (cytosol)

6. Leucine transaminase (irreversible) (LEUTAi), EC 2.6.1.42, 2.6.1.6, 2.6.1.67
   4-Methyl-2-oxopentanoate + L-Glutamate → 2-Oxoglutarate + L-Leucine  (cytosol)

7. 2-aceto-2-hydroxybutanoate synthase (ACHBS), EC 2.2.1.6
   2-Oxobutanoate + H+ + Pyruvate → (S)-2-Aceto-2-hydroxybutanoate + CO2  (cytosol)

8. Ketol-acid reductoisomerase (2-Acetolactate) (KARA2), EC 1.1.1.86
   (S)-2-Aceto-2-hydroxybutanoate + H+ + Nicotinamide adenine dinucleotide phosphate - reduced ⇌ (R)-2,3-Dihydroxy-3-methylpentanoate + Nicotinamide adenine dinucleotide phosphate  (cytosol)

9. Dihydroxy-acid dehydratase (2,3-dihydroxy-3-methylpentanoate) (DHAD2), EC 4.2.1.9
   (R)-2,3-Dihydroxy-3-methylpentanoate → (S)-3-Methyl-2-oxopentanoate + H2O  (cytosol)